De Novo Triacylglycerol Biosynthesis TG(20:3(8Z,11Z,14Z)/14:0/22:2(13Z,16Z)) (SMP0034950, PW035852)

Organism: Homo sapiens
Category: Metabolic

Description:
A triglyceride (TG, triacylglycerol, TAG, or triacylglyceride) is an ester derived from glycerol and three fatty acids. Triglycerides are the main constituents of body fat in humans and other animals, as well as vegetable fat. They are also present in the blood to enable the bidirectional transference of adipose fat and blood glucose from the liver, and are a major component of human skin oils. (Wikipedia) De novo biosynthesis of triglycerides is also known as the phosphatidic acid pathway, and it is mainly associated with the liver and adipose tissue. All membrane-localized enzymes are coloured dark green in the image. First, dihydroxyacetone phosphate (or glycerone phosphate) from glycolysis is used by the cytosolic enzyme glycerol-3-phosphate dehydrogenase [NAD(+)] to synthesize sn-glycerol 3-phosphate. Second, the mitochondrial outer membrane enzyme glycerol-3-phosphate acyltransferase esterifies an acyl-group to the sn-1 position of sn-glycerol 3-phosphate to form 1-acyl-sn-glycerol 3-phosphate (lysophosphatidic acid or LPA). The next three steps are localized to the endoplasmic reticulum membrane. The enzyme 1-acyl-sn-glycerol-3-phosphate acyltransferase converts LPA into phosphatidic acid (1,2-diacyl-sn-glycerol 3-phosphate) by esterifying an acyl-group to the sn-2 position of the glycerol backbone. Next, magnesium-dependent phosphatidate phosphatase catalyzes the conversion of phosphatidic acid into diacylglycerol. Last, the enzyme diacylglycerol O-acyltransferase synthesizes triacylglycerol from diacylglycerol and a fatty acyl-CoA.

Reactions:
1. NADH + Dihydroxyacetone phosphate + Hydrogen Ion => NAD + Glycerol 3-phosphate; enzyme: Glycerol-3-phosphate dehydrogenase [NAD(+)], cytoplasmic (GPD1)
2. Dihomo-gamma-Linolenoyl-CoA + Glycerol 3-phosphate => Coenzyme A + LPA(20:3(8Z,11Z,14Z)/0:0); enzyme: Glycerol-3-phosphate acyltransferase 1, mitochondrial (GPAM)
3. Tetradecanoyl-CoA + LPA(20:3(8Z,11Z,14Z)/0:0) => Coenzyme A + PA(20:3(8Z,11Z,14Z)/14:0); enzyme: 1-acyl-sn-glycerol-3-phosphate acyltransferase alpha (AGPAT1)
4. Water + PA(20:3(8Z,11Z,14Z)/14:0) => DG(20:3(8Z,11Z,14Z)/14:0/0:0) + Phosphate; enzyme: Phosphatidate phosphatase LPIN1 (LPIN1)
5. Docosadienoyl-CoA + DG(20:3(8Z,11Z,14Z)/14:0/0:0) => Coenzyme A + TG(20:3(8Z,11Z,14Z)/14:0/22:2(13Z,16Z)); enzyme: Diacylglycerol O-acyltransferase 1 (DGAT1)

Linked pathways:
Glycolysis via Dihydroxyacetone phosphate

Proteins:
Glycerol-3-phosphate acyltransferase 1, mitochondrial (GPAM, Q9HCL2); Glycerol-3-phosphate dehydrogenase [NAD(+)], cytoplasmic (GPD1, P21695); 1-acyl-sn-glycerol-3-phosphate acyltransferase alpha (AGPAT1, Q99943); Diacylglycerol O-acyltransferase 1 (DGAT1, O75907); Phosphatidate phosphatase LPIN1 (LPIN1, Q14693)

Metabolites:
Coenzyme A; DG(20:3(8Z,11Z,14Z)/14:0/0:0); Dihomo-gamma-Linolenoyl-CoA; Dihydroxyacetone phosphate; Docosadienoyl-CoA; Glycerol 3-phosphate; Hydrogen Ion; LPA(20:3(8Z,11Z,14Z)/0:0); NAD; NADH; PA(20:3(8Z,11Z,14Z)/14:0); Phosphate; TG(20:3(8Z,11Z,14Z)/14:0/22:2(13Z,16Z)); Tetradecanoyl-CoA; Water

References:
PMID 18238778, PMID 21873652, PMID 16214399, PMID 8944226, PMID 24549054, PMID 7772607, PMID 14702039, PMID 17974005